One subsystem of Pseudomonas aeruginosa PAO1 (ModelSEED/ProjectNotebooks), a genome-scale metabolic model of Pseudomonas aeruginosa PAO1: 6 reactions and 4 genes.
The model file names no subsystems; reactions are grouped by the subsystem or pathway that their identifiers have in BiGG, VMH, KEGG or MetaCyc, so a group may be only a fragment of its pathway.

1. Undecaprenyl-diphosphate phosphohydrolase, EC 3.6.1.27
   H2O + Bactoprenyl diphosphate → H+ + Undecaprenylphosphate + Phosphate  (cytosol)
   Genes: peg_1959

2. UDPMurAc(oyl-L-Ala-D-gamma-Glu-L-Lys-D-Ala-D-Ala):undecaprenyl-, EC 2.7.8.13
   UDP-N-acetylmuramoyl-L-alanyl-D-glutamyl-6-carboxy-L-lysyl-D-alanyl- D-alanine + Undecaprenylphosphate ⇌ Undecaprenyl-diphospho-N-acetylmuramoyl-L-alanyl-D-glutamyl-meso-2-6-diaminopimeloyl-D-alanyl-D-alanine + UMP  (cytosol)
   Genes: peg_4415

3. UDPMurAc(oyl-L-Ala-D-gamma-Glu-L-Lys-D-Ala-D-Ala):undecaprenyl-, EC 2.7.8.13
   Undecaprenylphosphate + UDPMurAc(oyl-L-Ala-D-gamma-Glu-L-Lys-D-Ala-D-Ala) ⇌ UMP + MurAc(oyl-L-Ala-D-gamma-Glu-L-Lys-D-Ala-D-Ala)-diphospho- undecaprenol  (cytosol)
   Genes: peg_4415

4. UDP-N-acetylglucosamine-N-acetylmuramyl-(pentapeptide)pyrophosphoryl-undecaprenol N-acetylglucosamine transferase, EC 2.4.1.227
   UDP-N-acetylglucosamine + MurAc(oyl-L-Ala-D-gamma-Glu-L-Lys-D-Ala-D-Ala)-diphospho- undecaprenol ⇌ UDP + Undecaprenyl-diphospho-N-acetylmuramoyl-(N-acetylglucosamine)-L-alanyl-gamma-D-glutamyl-L-lysyl-D-alanyl-D-alanine  (cytosol)
   Genes: peg_4412

5. Undecaprenyl-diphospho-N-acetylmuramoyl-(N-acetylglucosamine)-, EC 6.3.5.-
   ATP + NH3 + Undecaprenyl-diphospho-N-acetylmuramoyl-(N-acetylglucosamine)-L-alanyl-gamma-D-glutamyl-L-lysyl-D-alanyl-D-alanine → ADP + Undecaprenyl-diphospho-N-acetylmuramoyl-(N-acetylglucosamine)-L-alanyl-D-isoglutaminyl-L-lysyl-D-alanyl-D-alanine + H+ + Phosphate  (cytosol)
   Genes: peg_5116

6. UDP-N-acetylglucosamine-N-acetylmuramyl-(pentapeptide)pyrophosphoryl-undecaprenol N-acetylglucosamine transferase, EC 2.4.1.227
   UDP-N-acetylglucosamine + Undecaprenyl-diphospho-N-acetylmuramoyl-L-alanyl-D-glutamyl-meso-2-6-diaminopimeloyl-D-alanyl-D-alanine ⇌ UDP + Undecaprenyl-diphospho-N-acetylmuramoyl--N-acetylglucosamine-L-ala-D-glu-meso-2-6-diaminopimeloyl-D-ala-D-ala  (cytosol)
   Genes: peg_4412

Genes: peg_4412, peg_1959, peg_4415, peg_5116

Subsystem: Peptidoglycan biosynthesis